# Peroxisome - Xanthomonas sp. CFBP 8445
KEGG pathway xab04146
Organism: Xanthomonas sp. CFBP 8445 (Prokaryotes > Bacteria > other Gammaproteobacteria > Xanthomonas)
Derived from the reference map by orthology, which does not show that the pathway is active here.
Only part of this genome's gene assignments is listed here.
Class: Cellular Processes > Transport and catabolism

Peroxisomes are essential organelles that play a key role in redox signalling and lipid homeostasis. They contribute to many crucial metabolic processes such as fatty acid oxidation, biosynthesis of ether lipids and free radical detoxification. The biogenesis of peroxisomes starts with the early peroxins PEX3, PEX16 and PEX19 and proceeds via several steps. The import of membrane proteins into peroxisomes needs PEX19 for recognition, targeting and insertion via docking at PEX3. Matrix proteins in the cytosol are recognized by peroxisomal targeting signals (PTS) and transported to the docking complex at the peroxisomal membrane. Peroxisomes' deficiencies lead to severe and often fatal inherited peroxisomal disorders (PD). PDs are usually classified in two groups. The first group is disorders of peroxisome biogenesis which include Zellweger syndrome, and the second group is single peroxisomal enzyme deficiencies.

Genes:
* NUG21_03335: NADP-dependent isocitrate dehydrogenase [K00031; EC 1.1.1.42]
* nudC (NUG21_18935): NAD+ diphosphatase [K03426; EC 3.6.1.22]
* NUG21_07935: superoxide dismutase [K04564; EC 1.15.1.1]
